iCTH665 (maranasgroup/iCTH669): Glycerolipid metabolism
Organism: an organism or community that the file does not name
3 reactions and 2 genes.
The model file names no subsystems; reactions are grouped by the subsystem or pathway that their identifiers have in BiGG, VMH, KEGG or MetaCyc, so a group may be only a fragment of its pathway.

- 0.001 1 2 Diacyl sn glycerol c + UDP glucose c -> 0.001 monoglucosyldiglycerol + H plus c + UDP_c in the cytosol. UDPglucose:1,2-diacylglycerol 3-D-glucosyltransferase (EC 2.4.1.157), encoded by GenBank_Monogalactosyldiacylglycerol_synthase_Clo1313_0728.
- D Glyceraldehyde c + H2O_c + NAD_c <-> Glycerate_c + 2 H plus c + NADH_c in the cytosol. D-Glyceraldehyde dehydrogenase (EC 1.2.1.3), encoded by GenBank_Aldehyde_Dehydrogenase_Clo1313_2911.
- Glycerol_c -> 3 Hydroxypropanal c + H2O_c in the cytosol. Glycerol dehydratase (EC 4.2.1.30), no gene assigned.